Phospholipid Biosynthesis in an organism or community that the file does not name
Subsystem of BmicrotiRI (maureencarey/paradigm), a genome-scale metabolic model of an organism or community that the file does not name. It holds 12 reactions and 11 genes.
The model file names no subsystems; reactions are grouped by the subsystem or pathway that their identifiers have in BiGG, VMH, KEGG or MetaCyc, so a group may be only a fragment of its pathway.

1. 1 phosphatidylinositol 3 kinase  yeast specific (PIN3K_SC)
   ATP + 0.01 Phosphatidyl 1D myo inositol yeast specific => ADP + H+ + 0.01 Phosphatidyl 1D myo 3 inositol yeast specific  (cytosol)
   Genes: BMR1_03g04495-t32_1-p1 or BmR1_04g07791-t32_1-p1
   MetaNetX MNXR102847

2. Phosphatidylinositol 3 phosphate 5 kinase  yeast specfic (PI3P5K_SC)
   ATP + 0.01 Phosphatidyl 1D myo 3 inositol yeast specific => ADP + H+ + 0.01 1 Phosphatidyl D myo inositol 3 5 bisphosphate yeast specific  (cytosol)
   Genes: BMR1_02g01750-t32_1-p1
   MetaNetX MNXR102710

3. 1 phosphatidylinositol 3 5 bisphosphate 5 phosphatase  yeast specific (PI35BP5P_SC)
   H2O + 0.01 1 Phosphatidyl D myo inositol 3 5 bisphosphate yeast specific => Phosphate + 0.01 Phosphatidyl 1D myo 3 inositol yeast specific  (cytosol)
   Genes: BMR1_03g01705-t32_1-p1 or BMR1_03g04180-t32_1-p1
   MetaNetX MNXR102701

4. Glycerol 3 phosphate acyltransferase  glycerol 3 phosphate   yeast specific (GAT1_SC)
   0.02 Decanoyl-CoA (n-C10:0CoA) + 0.06 Dodecanoyl-CoA (n-C12:0CoA) + Glycerol 3-phosphate + 0.17 Hexadecenoyl-CoA (n-C16:1CoA) + 0.09 Octadecynoyl CoA n C182CoA + 0.24 Octadecenoyl-CoA (n-C18:1CoA) + 0.27 Palmitoyl-CoA (n-C16:0CoA) + 0.05 Stearoyl-CoA (n-C18:0CoA) + 0.1 Tetradecanoyl-CoA (n-C14:0CoA) => 0.01 1 Acyl sn glycerol 3 phosphate + CoA  (cytosol)
   Genes: BMR1_02g00565-t32_1-p1
   MetaNetX MNXR100046

5. CDP Diacylglycerol synthetase  yeast specific (DASYN_SC)
   CTP + H+ + 0.01 Phosphatidate yeast specific => 0.01 CDPdiacylglycerol yeast specific + Diphosphate  (cytosol)
   Genes: BMR1_01G03300-t32_1-p1
   MetaNetX MNXR97171

6. Glycerol 3 phosphate acyltransferase  glycerone phosphate   yeast specific (GAT2_SC)
   0.02 Decanoyl-CoA (n-C10:0CoA) + 0.06 Dodecanoyl-CoA (n-C12:0CoA) + Dihydroxyacetone phosphate + 0.17 Hexadecenoyl-CoA (n-C16:1CoA) + 0.09 Octadecynoyl CoA n C182CoA + 0.24 Octadecenoyl-CoA (n-C18:1CoA) + 0.27 Palmitoyl-CoA (n-C16:0CoA) + 0.05 Stearoyl-CoA (n-C18:0CoA) + 0.1 Tetradecanoyl-CoA (n-C14:0CoA) => 0.01 1 Acyl glycerone 3 phosphate yeast specific + CoA  (cytosol)
   Genes: BMR1_02g00565-t32_1-p1
   MetaNetX MNXR100047

7. Phosphatidylinositol 4 kinase  yeast specific (PIN4K_SC)
   ATP + 0.01 Phosphatidyl 1D myo inositol yeast specific => ADP + H+ + 0.01 Phosphatidyl 1D myo 4 inositol yeast specific  (cytosol)
   Genes: BMR1_03g03920-t32_1-p1
   MetaNetX MNXR102848

8. Phosphatidylinositol 4 phosphate 5 kinase  yeast specfic (PI4P5K_SC)
   ATP + 0.01 Phosphatidyl 1D myo 4 inositol yeast specific => ADP + H+ + 0.01 1 Phosphatidyl D myo inositol 4 5 bisphosphate yeast specific  (cytosol)
   Genes: BMR1_02g01750-t32_1-p1 or BMR1_03g02060-t32_1-p1
   MetaNetX MNXR102788

9. 1 phosphatidylinositol 4 5 bisphosphate 5 phosphatase  yeast specific (PI45BP5P_SC)
   H2O + 0.01 1 Phosphatidyl D myo inositol 4 5 bisphosphate yeast specific => Phosphate + 0.01 Phosphatidyl 1D myo 4 inositol yeast specific  (cytosol)
   Genes: BMR1_03g01705-t32_1-p1
   MetaNetX MNXR102712

10. 1 phosphatidylinositol 4 5 bisphosphate phosphodiesterase  yeast specific (PI45BPP_SC)
   H2O + 0.01 1 Phosphatidyl D myo inositol 4 5 bisphosphate yeast specific => 0.01 1 2 Diacylglycerol yeast specific + H+ + 1D myo Inositol 1 4 5 trisphosphate  (cytosol)
   Genes: BMR1_03g03725-t32_1-p1
   MetaNetX MNXR102713

11. Diacylglycerol cholinephosphotransferase  yeast specific (DAGCPT_SC)
   0.01 1 2 Diacylglycerol yeast specific + CDPcholine => CMP + H+ + 0.01 Phosphatidylcholine yeast specific  (cytosol)
   Genes: BmR1_04g09230-t32_1-p1
   MetaNetX MNXR97090

12. Ethanolaminephosphotransferase  yeast specific (ETHAPT_SC)
   0.01 1 2 Diacylglycerol yeast specific + CDPethanolamine => CMP + H+ + 0.01 Phosphatidylethanolamine yeast specific  (cytosol)
   Genes: BmR1_04g09230-t32_1-p1
   MetaNetX MNXR97973

Genes: BMR1_03g01705-t32_1-p1, BMR1_03g04180-t32_1-p1, BMR1_03g04495-t32_1-p1, BmR1_04g07791-t32_1-p1, BmR1_04g09230-t32_1-p1, BMR1_02g01750-t32_1-p1, BMR1_02g00565-t32_1-p1, BMR1_03g03725-t32_1-p1, BMR1_01G03300-t32_1-p1, BMR1_03g02060-t32_1-p1, BMR1_03g03920-t32_1-p1